One subsystem of Path2Models BMID000000141036, a genome-scale metabolic model of Nocardia cyriacigeorgica (strain GUH-2): 18 reactions and 18 genes.
The model assigns no subsystems; reactions are grouped by the KEGG pathway of their KEGG reaction, so a group may be only a fragment of its pathway. Arrows are two-way because the pipeline did not curate directions.

- 2 H(+) + succinate(2-) + NADPH <-> 4-oxobutanoate + H2O + NADP(+) in the intracellular. Succinate-semialdehyde:NADP+ oxidoreductase (EC 1.2.1.16, 1.2.1.79), encoded by NOCYR_2365 or NOCYR_3221 or NOCYR_3762 or NOCYR_4767. KEGG R00714.
- 2 H(+) + NADH(2-) + succinate(2-) <-> 4-oxobutanoate + H2O + NAD(+) in the intracellular. Succinate-semialdehyde:NAD+ oxidoreductase (EC 1.2.1.16, 1.2.1.24), encoded by NOCYR_2365 or NOCYR_3221 or NOCYR_3762 or NOCYR_4767. KEGG R00713.
- 3,4-dihydroxyphenylethyleneglycol + NAD(+) <-> H(+) + NADH(2-) + 3,4-dihydroxymandelaldehyde in the intracellular. 3,4-dihydroxyphenylethyleneglycol:NAD+ oxidoreductase (EC 1.1.1.1), encoded by NOCYR_1654 or NOCYR_2743 or NOCYR_2925 or NOCYR_3015. KEGG R04880.
- H(+) + H2O + dioxygen + noradrenaline <-> H(+) + NH4(+) + 3,4-dihydroxymandelaldehyde + hydrogen peroxide in the intracellular. 4-[(1R)-2-Amino-1-hydroxyethyl]-1,2-benzenediol:oxygen oxidoreductase(deaminating)(flavin-containing) (EC 1.4.3.4), encoded by NOCYR_4102. KEGG R02532.
- H2O + R-adrenaline + dioxygen <-> 3,4-dihydroxymandelaldehyde + hydrogen peroxide + methylammonium in the intracellular. 4-[(1R)-1-Hydroxy-2-(methylamino)ethyl]-1,2-benzenediol:oxygen oxidoreductase(deaminating)(flavin-containing) (EC 1.4.3.4), encoded by NOCYR_4102. KEGG R02919.
- H(+) + H2O + dioxygen + Metanephrine <-> H(+) + 3-methoxy-4-hydroxyphenylglycolaldehyde + hydrogen peroxide + methylammonium in the intracellular. L-Metanephrine:oxygen oxidoreductase (deaminating) (flavin-containing) (EC 1.4.3.4), encoded by NOCYR_4102. KEGG R04894.
- H2O + dioxygen + L-Normetanephrine <-> NH4(+) + 3-methoxy-4-hydroxyphenylglycolaldehyde + hydrogen peroxide in the intracellular. L-Normetanephrine:oxygen oxidoreductase (deaminating) (copper-containing) (EC 1.4.3.4), encoded by NOCYR_4102. KEGG R04893.
- H2O + dopamine + dioxygen <-> 3,4-dihydroxyphenylacetaldehyde + NH4(+) + hydrogen peroxide in the intracellular. 4-(2-Aminoethyl)-1,2-benzenediol:oxygen oxidoreductase(deaminating)(flavin-containing) (EC 1.4.3.21, 1.4.3.4, 1.4.3.6, 1.4.9.2), encoded by NOCYR_4102. KEGG R04300.
- H2O + 3-methoxytyramine + dioxygen <-> NH4(+) + hydrogen peroxide + (4-hydroxy-3-methoxyphenyl)acetaldehyde in the intracellular. 3-Methoxytyramine:oxygen oxidoreductase (deaminating) (copper-containing) (EC 1.4.3.4), encoded by NOCYR_4102. KEGG R04890.
- H2O + dioxygen + tyramine <-> NH4(+) + hydrogen peroxide + (4-hydroxyphenyl)acetaldehyde in the intracellular. Tyramine:oxygen oxidoreductase(deaminating)(flavin-containing) (EC 1.4.3.21, 1.4.3.22, 1.4.3.4, 1.4.3.6, 1.4.9.2), encoded by NOCYR_4102. KEGG R02382.
- H(+) + NADH(2-) + (4-hydroxyphenyl)acetaldehyde <-> 2-(4-hydroxyphenyl)ethanol + NAD(+) in the intracellular. 4-Hydroxyphenylethanol:NAD+ oxidoreductase (EC 1.1.1.1, 1.1.1.90), encoded by NOCYR_3305. KEGG R04304.
- H(+) + H2O + dioxygen + L-tyrosine zwitterion <-> H(+) + NH4(+) + 3-(4-hydroxyphenyl)pyruvate + hydrogen peroxide in the intracellular. L-Tyrosine:oxygen oxidoreductase (deaminating) (EC 1.4.3.2), encoded by NOCYR_0184 or NOCYR_1683 or NOCYR_2001 or NOCYR_5382. KEGG R00729.
- CO(2) + homogentisate <-> 3-(4-hydroxyphenyl)pyruvate + dioxygen in the intracellular. 4-Hydroxyphenylpyruvate:oxygen oxidoreductase (hydroxylating,decarboxylating) (EC 1.13.11.27), encoded by NOCYR_4865. KEGG R02521.
- 2-oxoglutarate + L-tyrosine zwitterion <-> 3-(4-hydroxyphenyl)pyruvate + L-glutamate in the intracellular. L-tyrosine:2-oxoglutarate aminotransferase (EC 2.6.1.1, 2.6.1.5, 2.6.1.57, 2.6.1.9), encoded by NOCYR_0184 or NOCYR_1683 or NOCYR_2001 or NOCYR_5382. KEGG R00734.
- pyruvate + L-tyrosine zwitterion <-> 3-(4-hydroxyphenyl)pyruvate + L-alanine zwitterion in the intracellular. L-tyrosine:pyruvate aminotransferase (EC 2.6.1.58), encoded by NOCYR_0184 or NOCYR_1683 or NOCYR_2001 or NOCYR_5382. KEGG R09254.
- H(+) + 4-maleylacetoacetate <-> homogentisate + dioxygen in the intracellular. Homogentisate:oxygen 1,2-oxidoreductase (decyclizing) (EC 1.13.11.5), encoded by NOCYR_5130. KEGG R02519.
- 3-maleylpyruvate <-> 3-fumarylpyruvate in the intracellular. 3-Maleylpyruvate cis-trans-isomerase (EC 5.2.1.2, 5.2.1.4), encoded by NOCYR_0187. KEGG R03868.
- H2O + 4-fumarylacetoacetate(2-) <-> H(+) + acetoacetate + fumarate(2-) in the intracellular. 4-fumarylacetoacetate fumarylhydrolase (EC 3.7.1.2), encoded by NOCYR_5131. KEGG R01364.

Subsystem: Tyrosine metabolism